AGORA2 Erysipelotrichaceae nov ERR2221343: Reactions with no subsystem
Organism: Erysipelotrichaceae nov ERR2221343
3 reactions and 7 genes.

- ADP [cytosol] + 4 H+ [extracellular space] + phosphate [cytosol] → ATP [cytosol] + H2O [cytosol] + 3 H+ [cytosol]. ATP synthase (four protons for one ATP) (EC 3.6.3.14), encoded by ERR2221343.contigs.RAST.CDS.870 and unknown gene and ERR2221343.contigs.RAST.CDS.873 and ERR2221343.contigs.RAST.CDS.872 and unknown gene and ERR2221343.contigs.RAST.CDS.865 and ERR2221343.contigs.RAST.CDS.869 and ERR2221343.contigs.RAST.CDS.871 and unknown gene.
- 2 H+ [cytosol] + 0.5 O2 [cytosol] + Ubiquinol-8 [cytosol] → H2O [cytosol] + 2 H+ [extracellular space] + Ubiquinone-8 [cytosol]. cytochrome oxidase bd (ubiquinol-8: 2 protons) (EC 1.10.3.14), encoded by unknown genes and ERR2221343.contigs.RAST.CDS.2657 and unknown gene.
- 0.0030965 10-Formyltetrahydrofolate + 0.0030965 2-Demethylmenaquinone 8 + 0.0030965 5-Methyltetrahydrofolate + 0.0030965 acyl carrier protein + 0.025011 Peptidoglycan polymer (n subunits) + 0.0030965 Adenosylcobalamin + 0.42793 L-alanine + 0.0030965 S-Adenosyl-L-methionine + 0.2467 L-arginine + 0.20083 L-asparagine + 0.20083 L-aspartate + 40.1102 ATP + 0.0030965 calcium(2+) + 0.0030965 Chloride + 0.010648 cardiolipin (tetraoctadecanoyl, n-C18:0) + 0.010648 cardiolipin (14-methyl-hexadecanoyl, anteiso-C17) + 0.010648 cardiolipin (15-methyl-hexadecanoyl, iso-C17) + 0.0030965 CoA + 0.0030965 Co2+ + 0.084104 CTP + 0.0030965 Cu2+ + 0.076147 L-cysteine + 0.022394 dATP + 0.0096538 dCTP + 0.0096538 dGTP + DNA replication + 0.022394 dTTP + 0.0030965 FAD + 0.0030965 Fe2+ + 0.0030965 Fe3+ + 0.21909 L-glutamine + 0.21909 L-glutamate + 0.50987 Glycine + 0.001806 glycerol teichoic acid (n=45), linked, unsubstituted + 0.001806 glycerol teichoic acid (n=45), linked, D-ala substituted + 0.001806 glycerol teichoic acid (n=45), linked, glucose substituted + 0.0030965 Reduced glutathione + 0.13541 GTP + 35.5403 H2O + 0.079264 L-histidine + 0.2418 L-isoleucine + 0.0030965 potassium + 0.37539 L-leucine + 0.28544 L-lysine + 0.1278 L-methionine + 0.0030965 magnesium + 0.0030965 Mn2+ + 0.0030965 Menaquinone 8 + 0.0030965 NAD+ + 0.0030965 NADP+ + 0.010648 phosphatidylethanolamine (dioctadecanoyl, n-C18:0) + 0.010648 Phosphatidylethanolamine (14-methyl-hexadecanoyl, anteiso-C17) + 0.010648 Phosphatidylethanolamine (15-methyl-hexadecanoyl, iso-C17) + 0.010648 Phosphatidylglycerol (dioctadecanoyl, n-C18:0) + 0.010648 Phosphatidylglycerol (14-methyl-hexadecanoyl, anteiso-C17) + 0.010648 Phosphatidylglycerol (15-methyl-hexadecanoyl, iso-C17) + 0.15452 L-phenylalanine + 0.0030965 Protoheme + 0.18435 L-proline + Protein biosynthesis + 0.0030965 Putrescine + 0.0030965 Pyridoxal 5-phosphate + 0.0030965 Ubiquinone-8 + 0.0030965 Riboflavin + RNA transcription + 0.17946 L-serine + 0.0030965 Siroheme + 0.0030965 sulfate + 0.0030965 Spermidine + 0.001885 minor teichoic acid (acetylgalactosamine glucose phosphate, n=30) + 0.0030965 5,6,7,8-Tetrahydrofolate + 0.0030965 Thiamine diphosphate + 0.21107 L-threonine + 0.047202 L-tryptophan + 0.12068 L-tyrosine + 0.025011 Undecaprenyl diphosphate + 0.090832 UTP + 0.35223 L-valine + 0.0030965 Zinc → 0.025011 Peptidoglycan polymer (n-1 subunits) + 40 ADP + 0.0030965 apoprotein + Produced biomass + 0.0030965 Cobinamide + 0.0030965 5,6-Dimethylbenzimidazole + 40 H+ + 39.9969 phosphate + 0.48461 Diphosphate in the cytosol. bio1, no gene assigned.